Tryptophan metabolism in Roseomonas mucosa ATCC BAA-692
Subsystem of AGORA 1.03 Roseomonas mucosa ATCC BAA-692, a genome-scale metabolic model of Roseomonas mucosa ATCC BAA-692. It holds 13 reactions and 16 genes.

1. 5-Hydroxy-L-Tryptophan Decarboxy-Lyase, EC 4.1.1.28
   5-hydroxy-L-tryptophan + H+ -> CO2 + serotonin(1+)  (cytosol)
   Genes: g.242544.CDS.3655

2. 5-Hydroxykynurenamine Decarboxy-Lyase, EC 4.1.1.28
   5-hydroxykynurenine + H+ -> 5-Hydroxykynurenamine + CO2  (cytosol)
   Genes: g.242544.CDS.3655

3. Acetyl Coenzyme A C-Acetyltransferase, EC 2.3.1.9
   2 Acetyl-CoA <-> Acetoacetyl-CoA + CoA  (cytosol)
   Genes: (g.242544.CDS.3493 or g.242544.CDS.237 or g.242544.CDS.3578 or g.242544.CDS.2149) or (g.242544.CDS.4079 or g.242544.CDS.237 or g.242544.CDS.2149 or g.242544.CDS.3493 or g.242544.CDS.3464)

4. anthranilate synthase, EC 4.1.3.27
   chorismate + L-glutamine -> anthranilate + L-glutamate(1-) + H+ + pyruvate  (cytosol)
   Genes: (g.242544.CDS.82 and g.242544.CDS.82) or g.242544.CDS.3924

5. anthranilate phosphoribosyltransferase, EC 2.4.2.18
   anthranilate + 5-Phospho-alpha-D-ribose 1-diphosphate -> Diphosphate + N-(5-Phospho-D-ribosyl)anthranilate  (cytosol)
   Genes: g.242544.CDS.1326

6. phosphoribosylanthranilate isomerase, EC 5.3.1.24
   N-(5-Phospho-D-ribosyl)anthranilate <-> 1-(2-Carboxyphenylamino)-1-deoxy-D-ribulose 5-phosphate  (cytosol)
   Genes: g.242544.CDS.1526

7. indole-3-glycerol-phosphate synthase, EC 4.1.1.48
   1-(2-Carboxyphenylamino)-1-deoxy-D-ribulose 5-phosphate + H+ -> C-(3-Indolyl)-glycerol 3-phosphate + CO2 + H2O  (cytosol)
   Genes: g.242544.CDS.1413

8. tryptophan synthase (indoleglycerol phosphate), EC 4.2.1.20
   C-(3-Indolyl)-glycerol 3-phosphate + L-serine -> Glyceraldehyde 3-phosphate + H2O + L-tryptophan  (cytosol)
   Genes: (g.242544.CDS.1039 and g.242544.CDS.1199) or g.242544.CDS.1134

9. L-Tryptophan Decarboxy-Lyase, EC 4.1.1.28
   H+ + L-tryptophan -> CO2 + tryptaminium  (cytosol)
   Genes: g.242544.CDS.3655

10. L-Tryptophan:Oxygen 2, 3-Oxidoreductase (Decyclizing), EC 1.13.11.11, 1.13.11.52
   O2 + L-tryptophan -> N-formyl-L-kynurenine  (cytosol)
   Genes: g.242544.CDS.1681 or g.242544.CDS.1681

11. tryptophan synthase (indoleglycerol phosphate), EC 4.1.2.8, 4.2.1.20
   C-(3-Indolyl)-glycerol 3-phosphate -> Glyceraldehyde 3-phosphate + Indole  (cytosol)
   Genes: (g.242544.CDS.1199 and g.242544.CDS.1039) or g.242544.CDS.1134

12. tryptophan synthase (indole), EC 4.2.1.122, 4.2.1.20
   Indole + L-serine -> H2O + L-tryptophan  (cytosol)
   Genes: (g.242544.CDS.1039 and g.242544.CDS.1199) or g.242544.CDS.1134

13. anthranilate synthase 2, EC 4.1.3.27
   chorismate + Ammonium -> anthranilate + H2O + H+ + pyruvate  (cytosol)
   Genes: (g.242544.CDS.82 and g.242544.CDS.82) or g.242544.CDS.3924

Genes: g.242544.CDS.3655, g.242544.CDS.3493, g.242544.CDS.237, g.242544.CDS.3578, g.242544.CDS.2149, g.242544.CDS.4079, g.242544.CDS.3464, g.242544.CDS.1326, g.242544.CDS.82, g.242544.CDS.3924, g.242544.CDS.1413, g.242544.CDS.1526, g.242544.CDS.1681, g.242544.CDS.1039, g.242544.CDS.1199, g.242544.CDS.1134